pyrimidine ribonucleosides salvage I in Streptococcus sp. M143
Subsystem of Generated by homology with MetaCyc database (JunGeng/Microbiota-D3), a genome-scale metabolic model of Streptococcus sp. M143. It holds 3 reactions and 2 genes.

reaction | equation | compartment | EC | gene rule | PMID
cytidine kinase | ATP + cytidine -> ADP + CMP + H+ | system | 2.7.1.213 | WP_001181363.1 | -
cytidine deaminase | cytidine + H+ + H2O -> ammonium + uridine | system | 3.5.4.5 | WP_000246115.1 | -
uridine kinase | ATP + uridine -> ADP + H+ + UMP | system | 2.7.1.48 | WP_001181363.1 | -